Galactose metabolism in Salmonella paratyphi A (strain AKU_12601)
Subsystem of Path2Models BMID000000141324, a genome-scale metabolic model of Salmonella paratyphi A (strain AKU_12601). It holds 29 reactions and 39 genes.
The model assigns no subsystems; reactions are grouped by the KEGG pathway of their KEGG reaction, so a group may be only a fragment of its pathway. Arrows are two-way because the pipeline did not curate directions.

reaction | equation | compartment | EC | gene rule | PMID
alpha-D-Glucose 1-phosphate 1,6-phosphomutase | alpha-D-glucose 6-phosphate(2-) <=> alpha-D-glucose 1-phosphate(2-) | intracellular | 5.4.2.10, 5.4.2.2, 5.4.2.5, 5.4.2.6, 5.4.2.8 | SSPA1904 or MetaCyc_GH9O_2836_MONOMER | -
UTP:alpha-D-glucose-1-phosphate uridylyltransferase | H(+) + diphosphate(3-) + UDP-D-glucose(2-) <=> H(+) + UTP (3-) + alpha-D-glucose 1-phosphate(2-) | intracellular | 2.7.7.9 | SSPA1045 or MetaCyc_GH9O_930_MONOMER or MetaCyc_GH9O_1487_MONOMER | -
UDP-glucose:alpha-D-galactose-1-phosphate uridylyltransferase | alpha-D-galactose 1-phosphate(2-) + UDP-D-glucose(2-) <=> alpha-D-glucose 1-phosphate(2-) + UDP-alpha-D-galactose | intracellular | 2.7.7.12 | SSPA1844 or MetaCyc_GH9O_2743_MONOMER | -
UDP-glucose 4-epimerase | UDP-D-glucose(2-) <=> UDP-alpha-D-galactose | intracellular | 5.1.3.2 | SSPA1843 or MetaCyc_GH9O_2742_MONOMER | -
UTP:alpha-D-galactose-1-phosphate uridylyltransferase | H(+) + diphosphate(3-) + UDP-alpha-D-galactose <=> H(+) + UTP (3-) + alpha-D-galactose 1-phosphate(2-) | intracellular | 2.7.7.10 | SSPA1844 or MetaCyc_GH9O_2743_MONOMER | -
ATP:D-galactose 1-phosphotransferase | H(+) + alpha-D-galactose 1-phosphate(2-) + ADP <=> ATP + D-galactopyranose | intracellular | 2.7.1.6 | SSPA1845 | -
R03634 | raffinose + D-galactopyranose <=> stachyose + H2O | intracellular | 3.2.1.22 | SSPA3823 | -
R05549 | melibiose + D-galactopyranose <=> manninotriose + H2O | intracellular | 3.2.1.22 | SSPA3823 | -
Raffinose galactohydrolase | H2O + raffinose <=> sucrose + D-galactopyranose | intracellular | 3.2.1.22 | SSPA3823 | -
Galactosylglycerol galactohydrolase | H2O + 3-beta-D-galactosyl-sn-glycerol <=> alditol + D-galactopyranose | intracellular | 3.2.1.22 | SSPA3823 | -
Epimelibiose galactohydrolase | H2O + Epimelibiose <=> D-mannopyranose + D-galactopyranose | intracellular | 3.2.1.22 | SSPA3823 | -
Melibiitol galactohydrolase | H2O + 1-O-β-D-glucopyranosyl-D-mannitol <=> D-glucitol + D-galactopyranose | intracellular | 3.2.1.22 | SSPA3823 | -
3-O-alpha-D-Galactosyl-1D-myo-inositol galactohydrolase | H2O + alpha-D-galactosyl-(1->3)-1D-myo-inositol <=> myo-inositol + D-galactopyranose | intracellular | 3.2.1.22 | SSPA3823 | -
melibiose galactohydrolase | melibiose + H2O <=> D-glucopyranose + D-galactopyranose | intracellular | 3.2.1.20, 3.2.1.22 | SSPA3823 | -
sucrose glucohydrolase | sucrose + H2O <=> beta-D-fructofuranose + D-glucopyranose | intracellular | 3.2.1.10, 3.2.1.20, 3.2.1.26, 3.2.1.48 | SSPA2165 or SSPA3590 | -
UTP:D-Tagatose 6-phosphate 1-phosphotransferase | 2 H(+) + D-tagatose 1,6-bisphosphate + UDP <=> UTP (3-) + D-tagatofuranose 6-phosphate(2-) | intracellular | 2.7.1.11 | SSPA1409 or SSPA2915 or SSPA3633 | -
Galactitol-1-phosphate:NAD oxidoreductase | H(+) + NADH(2-) + D-tagatofuranose 6-phosphate(2-) <=> galactitol 1-phosphate + NAD(+) | intracellular | 1.1.1.-, 1.1.1.251 | SSPA2922 or MetaCyc_GH9O_4061_MONOMER | -
Protein-N(pai)-phosphohistidine:sugar N(pai)-phosphotransferase | 2 H(+) + galactitol 1-phosphate + Protein histidine <=> galactitol + Protein N(pi)-phospho-L-histidine | intracellular | 2.7.1.69 | SSPA1162 or SSPA1164 or SSPA1165 or SSPA2919 or SSPA2920 or SSPA2921 or SSPA3393 or SSPA3394 or SSPA3395 | -
ATP:D-tagatose-6-phosphate 1-phosphotransferase | H(+) + D-tagatose 1,6-bisphosphate + ADP <=> ATP + D-tagatofuranose 6-phosphate(2-) | intracellular | 2.7.1.11, 2.7.1.144, 2.7.1.145, 2.7.1.56 | SSPA1409 or SSPA2915 or SSPA3633 or MetaCyc_GH9O_2011_MONOMER | -
CTP:D-Tagatose 6-phosphate 1-phosphotransferase | 2 H(+) + D-tagatose 1,6-bisphosphate + CDP <=> CTP(3-) + D-tagatofuranose 6-phosphate(2-) | intracellular | 2.7.1.11 | SSPA1409 or SSPA2915 or SSPA3633 | -
ITP:D-Tagatose 6-phosphate 1-phosphotransferase | 2 H(+) + D-tagatose 1,6-bisphosphate + IDP <=> ITP(3-) + D-tagatofuranose 6-phosphate(2-) | intracellular | 2.7.1.11 | SSPA1409 or SSPA2915 or SSPA3633 | -
UDP-D-galactopyranose furanomutase | UDP-alpha-D-galactose <=> UDP-alpha-D-galactofuranose | intracellular | 5.4.99.9 | MetaCyc_GH9O_2810_MONOMER | -
ATP:alpha-D-glucose 6-phosphotransferase | H(+) + alpha-D-glucose 6-phosphate(2-) + ADP <=> ATP + alpha-D-glucose | intracellular | 2.7.1.1, 2.7.1.2 | SSPA0424 | -
alpha-D-Glucose 6-phosphate phosphohydrolase | H2O + alpha-D-glucose 6-phosphate(2-) <=> phosphate + alpha-D-glucose | intracellular | 3.1.3.9 | SSPA0424 | -
D-tagatose 1,6-bisphosphate D-glyceraldehyde-3-phosphate-lyase (glycerone-phosphate-forming) | D-tagatose 1,6-bisphosphate <=> D-glyceraldehyde 3-phosphate + glycerone phosphate | intracellular | 4.1.2.40 | SSPA2914 or SSPA2918 or MetaCyc_GH9O_4053_MONOMER | -
2-dehydro-3-deoxy-D-galactonate-6-phosphate D-glyceraldehyde-3-phosphate-lyase (pyruvate-forming) | pyruvate + D-glyceraldehyde 3-phosphate <=> 6-phosphonato-2-dehydro-3-deoxy-D-galactate(3-) | intracellular | 4.1.2.21 | SSPA3433b or MetaCyc_GH9O_4756_MONOMER | -
ATP:2-dehydro-3-deoxy-galactonokinase | H(+) + ADP + 6-phosphonato-2-dehydro-3-deoxy-D-galactate(3-) <=> 2-dehydro-3-deoxy-D-galactonate + ATP | intracellular | 2.7.1.58 | MetaCyc_GH9O_4757_MONOMER | -
D-Galactonate hydro-lyase | D-galactonate <=> 2-dehydro-3-deoxy-D-galactonate + H2O | intracellular | 4.2.1.6 | SSPA3433a or MetaCyc_GH9O_4755_MONOMER | -
N-acetyl-D-galactosamine 6-phosphate amidohydrolase | H2O + N-acetyl-D-galactosamine 6-phosphate <=> acetate + D-galactosamine 6-phosphate | intracellular | 3.5.1.25 | MetaCyc_GH9O_2856_MONOMER | -